Phosphatidylethanolamine Biosynthesis PE(20:3(8Z,11Z,14Z)/18:0) (SMP0015524, PW016396)

Organism: Homo sapiens
Category: Metabolic

Summary:
Phosphatidylethanolamines (PE) are a class of phospholipids that incorporate a phosphoric acid headgroup into a diacylglycerol backbone. They are the second most abundant phospholipid in eukaryotic cell membranes, and contrary to phosphatidylcholine, it is concentrated with phosphatidylserine in the cell membrane's inner leaflet. In Homo sapiens, there exist two phosphatidylethanolamine biosynthesis pathways. In the visualization, all enzymes that are dark green in colour are membrane-localized. The first pathway synthesizes phosphatidylethanolamine from ethanolamine via the Kennedy pathway. First, the cytosol-localized enzyme choline/ethanolamine kinase catalyzes the conversion of choline into phosphocholine. Second, choline-phosphate cytidylyltransferase, localized to the endoplasmic reticulum membrane, catalyzes the conversion of phosphocholine to CDP-choline. Last, choline/ethanolaminephosphotransferase catalyzes phosphatidylcholine biosynthesis from CDP-choline. It requires either magnesium or manganese ions as cofactors. Phosphatidylethanolamine is also synthesized from phosphatidylserine at the mitochondrial inner membrane by phosphatidylserine decarboxylase. Phosphatidylserine, itself, is synthesized using a base-exchange reaction with phosphatidylcholine. This reaction is catalyzed by phosphatidylserine synthase which is located in the endoplasmic reticulum membrane.

Reactions and transport:
1. L-Serine + PC(20:3(8Z,11Z,14Z)/18:0) => Choline + PS(20:3(8Z,11Z,14Z)/18:0); catalysed by Phosphatidylserine synthase 1 (PTDSS1); EC 2.7.8.-
2. PS(20:3(8Z,11Z,14Z)/18:0) => PE(20:3(8Z,11Z,14Z)/18:0) + Carbon dioxide; catalysed by Phosphatidylserine decarboxylase proenzyme (PISD)
3. Ethanolamine + Adenosine triphosphate => Adenosine diphosphate + Hydrogen Ion + O-Phosphoethanolamine; catalysed by Choline kinase alpha (CHKA); EC 2.7.1.82
4. Cytidine triphosphate + O-Phosphoethanolamine => CDP-Ethanolamine + Pyrophosphate; catalysed by Ethanolamine-phosphate cytidylyltransferase (PCYT2); EC 2.7.7.14
5. CDP-Ethanolamine + DG(20:3(8Z,11Z,14Z)/18:0/0:0) => Cytidine monophosphate + PE(20:3(8Z,11Z,14Z)/18:0); catalysed by Choline/ethanolaminephosphotransferase 1 (CEPT1)

Linked pathways:
Phosphatidylcholine Biosynthesis via PC(20:3(8Z,11Z,14Z)/18:0)

Proteins:
Phosphatidylserine synthase 1 (PTDSS1, P48651); Phosphatidylserine decarboxylase proenzyme (PISD, Q9UG56); Ethanolamine-phosphate cytidylyltransferase (PCYT2, Q99447); Choline/ethanolaminephosphotransferase 1 (CEPT1, Q9Y6K0); Choline kinase alpha (CHKA, P35790)

Metabolites:
Adenosine diphosphate; Adenosine triphosphate; CDP-Ethanolamine; Carbon dioxide; Choline; Cytidine monophosphate; Cytidine triphosphate; DG(20:3(8Z,11Z,14Z)/18:0/0:0); Ethanolamine; Hydrogen Ion; L-Serine; O-Phosphoethanolamine; PC(20:3(8Z,11Z,14Z)/18:0); PE(20:3(8Z,11Z,14Z)/18:0); PS(20:3(8Z,11Z,14Z)/18:0); Pyrophosphate

References:
PMID 22791820, PMID 10893425, PMID 19915674, PMID 1618328, PMID 16554811, PMID 15489334, PMID 9083101, PMID 14702039